# Cardiolipin Biosynthesis CL(12:0/a-17:0/i-18:0/25:0) (SMP0266917)

Organism: Mus musculus
Category: Metabolite Pathway / Metabolic

## Description
Cardiolipin (CL) is an important component of the inner mitochondrial membrane where it constitutes about 20% of the total lipid composition. It is essential for the optimal function of numerous enzymes that are involved in mitochondrial energy metabolism (Wikipedia). Cardiolipin biosynthesis occurs mainly in the mitochondria, but there also exists an alternative synthesis route for CDP-diacylglycerol that takes place in the endoplasmic reticulum. This second route may supplement this pathway. All membrane-localized enzymes are coloured dark green in the image. First, dihydroxyacetone phosphate (or glycerone phosphate) from glycolysis is used by the cytosolic enzyme glycerol-3-phosphate dehydrogenase [NAD(+)] to synthesize sn-glycerol 3-phosphate. Second, the mitochondrial outer membrane enzyme glycerol-3-phosphate acyltransferase esterifies an acyl-group to the sn-1 position of sn-glycerol 3-phosphate to form 1-acyl-sn-glycerol 3-phosphate (lysophosphatidic acid or LPA). Third, the enzyme 1-acyl-sn-glycerol-3-phosphate acyltransferase converts LPA into phosphatidic acid (PA or 1,2-diacyl-sn-glycerol 3-phosphate) by esterifying an acyl-group to the sn-2 position of the glycerol backbone. PA is then transferred to the inner mitochondrial membrane to continue cardiolipin synthesis. Fourth, magnesium-dependent phosphatidate cytidylyltransferase catalyzes the conversion of PA into CDP-diacylglycerol. Fifth, CDP-diacylglycerol--glycerol-3-phosphate 3-phosphatidyltransferase synthesizes phosphatidylglycerophosphate (PGP). Sixth, phosphatidylglycerophosphatase and protein-tyrosine phosphatase dephosphorylates PGP to form phosphatidylglycerol (PG). Last, cardiolipin synthase catalyzes the synthesis of cardiolipin by transferring a phosphatidyl group from a second CDP-diacylglycerol to PG. It requires a divalent metal cation cofactor.

## References
PMID 3027100, PMID 3755721, PMID 3015943, PMID 1721057, PMID 16682971, PMID 16141072